starch degradation III in Enterobacter hormaechei
Subsystem of Enterobacter-Hormaechei (paromita98/RECONSTRUCTION-OF-GENOME-SCALE-METABOLIC-MODEL), a genome-scale metabolic model of Enterobacter hormaechei. It holds 9 reactions and 6 genes.

- Ribose 1-phosphate <-> ribose-5-phosphate in the cytosol. D-Ribose 1,5-phosphomutase (EC 5.4.2.7, 2.7.5.6), encoded by NZ_CP035385_1_3083795_3082434 or NZ_CP035385_1_3094899_3093532 or NZ_CP035385_1_621219_622439.
- alpha-D-Hexose 1-phosphate <-> alpha-D-Hexose 6-phosphate in the cytosol. alpha-D-Hexose 1-phosphate 1,6-phosphomutase (EC 5.4.2.2, 2.7.5.1), encoded by NZ_CP035385_1_3083795_3082434 or NZ_CP035385_1_3094899_3093532.
- Phosphate + Starch -> Glucose-1-phosphate + Amylose in the cytosol. 1,4-alpha-D-Glucan:orthophosphate alpha-D-glucosyltransferase (EC 2.4.1.1), encoded by NZ_CP035385_1_4444149_4441936 or NZ_CP035385_1_4453953_4451557.
- Glucose-1-phosphate <-> D-glucose-6-phosphate in the cytosol. alpha-D-Glucose 1-phosphate 1,6-phosphomutase (EC 5.4.2.2, 2.7.5.1), encoded by NZ_CP035385_1_3083795_3082434 or NZ_CP035385_1_3094899_3093532.
- Phosphate + branching glycogen <-> Glucose-1-phosphate + glycogen(n-1)branch in the cytosol. glycogen phosphorylase (EC 2.4.1.1), encoded by NZ_CP035385_1_4444149_4441936 or NZ_CP035385_1_4453953_4451557.
- Glucose-1-phosphate <-> beta-D-Glucose 6-phosphate in the cytosol. alpha-D-glucose 1,6-phosphomutase (EC 5.4.2.2, 2.7.5.1), encoded by NZ_CP035385_1_3083795_3082434 or NZ_CP035385_1_3094899_3093532.
- H2O + Cyclomaltodextrin <-> Maltodextrin in the cytosol. Cyclomaltodextrin dextrin-hydrolase (decyclizing) (EC 3.2.1.54, 3.2.1.12, 3.2.1.13), encoded by NZ_CP035385_1_987875_989683.
- Ribose 1-phosphate <-> alpha-D-Ribose 5-phosphate in the cytosol. D-Ribose 1,5-phosphomutase (EC 5.4.2.7, 2.7.5.6), encoded by NZ_CP035385_1_3083795_3082434 or NZ_CP035385_1_3094899_3093532 or NZ_CP035385_1_621219_622439.
- Phosphate + Dextrin -> Glucose-1-phosphate + Amylose in the cytosol. R06185 (EC 2.4.1.1), encoded by NZ_CP035385_1_4444149_4441936 or NZ_CP035385_1_4453953_4451557.

Genes: NZ_CP035385_1_3083795_3082434, NZ_CP035385_1_3094899_3093532, NZ_CP035385_1_621219_622439, NZ_CP035385_1_4444149_4441936, NZ_CP035385_1_4453953_4451557, NZ_CP035385_1_987875_989683